Lactobacillus paracasei subsp. paracasei Lpp230 (Tjmoutinho/Lactobacillus): Fructose and mannose metabolism
Organism: Lacticaseibacillus paracasei subsp. paracasei Lpp230
8 reactions and 12 genes.
The model file names no subsystems; reactions are grouped by the subsystem or pathway that their identifiers have in BiGG, VMH, KEGG or MetaCyc, so a group may be only a fragment of its pathway.

1. rxn02313, EC 1.1.1.-
   NADPH + H+ + L-Sorbose 1P ⇌ NADP + Sorbitol 6-phosphate  (cytosol)
   Genes: 1256219_._3_._peg_._212

2. D-sorbitol-6-phosphate:NAD 2-oxidoreductase, EC 1.1.1.140
   NAD + Sorbitol 6-phosphate ⇌ NADH + H+ + D-fructose-6-phosphate  (cytosol)
   Genes: 1256219_._3_._peg_._223 or 1256219_._3_._peg_._223

3. ATP:6-deoxy-L-galactose 1-phosphotransferase, EC 2.7.1.52
   ATP + L-Fucose ⇌ ADP + H+ + L-Fucose 1-phosphate  (cytosol)
   Genes: 1256219_._3_._peg_._1760

4. ATP:D-fructose 1-phosphotransferase, EC 2.7.1.3
   ATP + D-Fructose ⇌ ADP + H+ + D-fructose-1-phosphate  (cytosol)
   Genes: 1256219_._3_._peg_._2313

5. ATP:D-fructose-1-phosphate 6-phosphotransferase, EC 2.7.1.56
   ATP + D-fructose-1-phosphate ⇌ ADP + H+ + D-fructose-1,6-bisphosphate  (cytosol)
   Genes: ((1256219_._3_._peg_._1630 or 1256219_._3_._peg_._2294) and 1256219_._3_._peg_._1760) or 1256219_._3_._peg_._1774

6. D-Fructose 1-phosphate D-glyceraldehyde-3-phosphate-lyase, EC 4.1.2.13
   D-fructose-1-phosphate ⇌ Glycerone-phosphate + D-Glyceraldehyde  (cytosol)
   Genes: 1256219_._3_._peg_._2536 or 1256219_._3_._peg_._729

7. L-Rhamnulose-1-phosphate lactaldehyde-lyase, EC 4.1.2.19
   L-Rhamnulose 1-phosphate ⇌ Glycerone-phosphate + L-Lactaldehyde  (cytosol)
   Genes: 1256219_._3_._peg_._2598 or 1256219_._3_._peg_._461

8. D-Mannose 6-phosphate 1,6-phosphomutase, EC 5.4.2.8
   D-mannose-6-phosphate ⇌ D-Mannose1-phosphate  (cytosol)
   Genes: 1256219_._3_._peg_._1315

Genes: 1256219_._3_._peg_._1630, 1256219_._3_._peg_._2294, 1256219_._3_._peg_._1760, 1256219_._3_._peg_._1774, 1256219_._3_._peg_._223, 1256219_._3_._peg_._212, 1256219_._3_._peg_._2313, 1256219_._3_._peg_._2536, 1256219_._3_._peg_._729, 1256219_._3_._peg_._2598, 1256219_._3_._peg_._461, 1256219_._3_._peg_._1315